One subsystem of 2047.689 (emmamglass/PATHGENN), a genome-scale metabolic model of Rothia dentocariosa: 12 reactions and 14 genes.
The model file names no subsystems; reactions are grouped by the subsystem or pathway that their identifiers have in BiGG, VMH, KEGG or MetaCyc, so a group may be only a fragment of its pathway.
Gene identifiers with a prefix, such as mick:B1A86_00005805, appear to be sequence matches in KEGG and can belong to other species.

- Glucose-1-phosphate + Amylose ⇌ Starch + Phosphate in the cytosol. 1,4-alpha-D-Glucan:orthophosphate alpha-D-glucosyltransferase (EC 2.4.1.1), encoded by mick:B1A86_00005805.
- Brachiose + H2O ⇌ beta-D-Glucose + ALPHA-D-GLUCOSE in the cytosol. Isomaltose 6-alpha-D-glucanohydrolase (EC 3.2.1.10), encoded by rdn:HMPREF0733_10219 or rdn:HMPREF0733_10220.
- Trehalose 6-phosphate + H2O ⇌ 6-O-phosphonato-alpha-D-glucopyranose + ALPHA-D-GLUCOSE in the cytosol. Alpha,Alpha-Trehalose-6-Phosphate Phosphoglucohydrolase (EC 3.2.1.122), encoded by rdn:HMPREF0733_11187 or elp:P12B_c3817.
- H2O + Sucrose ⇌ ALPHA-D-GLUCOSE + FRUCTOSE in the cytosol. R06088 (EC 3.2.1.20, 3.2.1.26, 3.2.1.48), encoded by rdn:HMPREF0733_10340 or dco:SAMEA4475696_1400.
- H2O + maltose-6-phosphate ⇌ ALPHA-D-GLUCOSE + 6-O-phosphonato-alpha-D-glucopyranose in the cytosol. Maltose-6'-phosphate 6-phosphoglucohydrolase (EC 3.2.1.122), encoded by elp:P12B_c3817.
- H2O + Maltose ⇌ 2 ALPHA-D-GLUCOSE in the cytosol. maltose glucohydrolase (EC 3.2.1.20), encoded by dco:SAMEA4475696_1400.
- FRUCTOSE + ATP ⇌ ADP + H+ + 6-O-phosphonato-beta-D-fructofuranose in the cytosol. Hexokinase (EC 2.7.1.1, 2.7.1.4), encoded by rdn:HMPREF0733_10821.
- beta-D-Glucose 1-phosphate ⇌ beta-D-Glucose 6-phosphate in the cytosol. beta-D-Glucose 1-phosphate 1,6-phosphomutase (EC 5.4.2.6), encoded by rbi:RB2501_08595 or metu:GNH96_04160.
- Maltose + Protein N-pros-phosphohistidine ⇌ maltose-6-phosphate + Protein histidine in the cytosol. Protein-N(pai)-phosphohistidine:sugar N(pai)-phosphotransferase (EC 2.7.1.69), encoded by rdn:HMPREF0733_10217 or rdn:HMPREF0733_10792.
- TRHL + Protein N-pros-phosphohistidine ⇌ Trehalose 6-phosphate + Protein histidine in the cytosol. rxn11965 (EC 2.7.1.69), encoded by rdn:HMPREF0733_10792.
- Sucrose + Protein N-pros-phosphohistidine ⇌ 6-Phosphosucrose + Protein histidine in the cytosol. R06212 (EC 2.7.1.69), encoded by rus:RBI_I00666 or rdn:HMPREF0733_10339.
- 6-Phosphosucrose + H2O ⇌ D-glucose-6-phosphate + D-Fructose in the cytosol. Beta-Fructofuranosidase (EC 3.2.1.26), encoded by rdn:HMPREF0733_10340.

Genes: mick:B1A86_00005805, rdn:HMPREF0733_10821, rdn:HMPREF0733_10219, rdn:HMPREF0733_10220, rdn:HMPREF0733_11187, elp:P12B_c3817, rdn:HMPREF0733_10340, dco:SAMEA4475696_1400, rbi:RB2501_08595, metu:GNH96_04160, rdn:HMPREF0733_10217, rdn:HMPREF0733_10792, rus:RBI_I00666, rdn:HMPREF0733_10339

Subsystem: Starch and sucrose metabolism